One subsystem of EMBL GEMs Bacteroides nordii CL02T12C05, a genome-scale metabolic model of Bacteroides nordii CL02T12C05: 9 reactions and 18 genes.
The model file names no subsystems; reactions are grouped by the subsystem or pathway that their identifiers have in BiGG, VMH, KEGG or MetaCyc, so a group may be only a fragment of its pathway.

reaction | equation | compartment | EC | gene rule | PMID
Alanyl aminopeptidase (cys-gly) | Cys-Gly + H2O → L-Cysteine + Glycine | cytosol | 3.4.13.18 | WP_007484065.1 or WP_007486444.1 | -
Cysteine Desulfhydrase | L-Cysteine + H2O → Hydrogen sulfide + Ammonium + Pyruvate | cytosol | 4.4.1.8 | WP_007486607.1 | -
Cysteine synthase | O-Acetyl-L-serine + Hydrogen sulfide → Acetate + L-Cysteine + H+ | cytosol | 2.5.1.65 | WP_007483001.1 or WP_007486079.1 | -
Cysteine transaminase | 2-Oxoglutarate + L-Cysteine ⇌ L-Glutamate + Mercaptopyruvate | cytosol | 2.6.1.3 | WP_002562574.1 | -
Sulfate adenyltransferase | ATP + GTP + H2O + Sulfate → Adenosine 5'-phosphosulfate + GDP + Phosphate + Diphosphate | cytosol | 2.7.7.4 | tuf [WP_007487391_1] or (K8P02_RS12520 [WP_002561072_1] and cysD [WP_007485002_1]) or (cysD [WP_007485002_1] and WP_007485003.1) | -
Adenylyl-sulfate kinase | Adenosine 5'-phosphosulfate + ATP → ADP + H+ + 3'-Phosphoadenylyl sulfate | cytosol | 2.7.1.25 | WP_007486811.1 or WP_085929644.1 | -
Phosphoadenylyl-sulfate reductase (thioredoxin) | 3'-Phosphoadenylyl sulfate + Reduced thioredoxin → 2 H+ + Adenosine 3',5'-bisphosphate + Sulfite + Oxidized thioredoxin | cytosol | 1.8.4.8 | WP_002561168.1 or trxA [WP_007484014_1] | -
3',5'-bisphosphate nucleotidase | H2O + Adenosine 3',5'-bisphosphate → AMP + Phosphate | cytosol | 3.1.3.7 | surE [WP_002559291_1] or cysQ [WP_007484998_1] | -
Serine O-acetyltransferase | Acetyl-CoA + L-Serine ⇌ O-Acetyl-L-serine + CoA | cytosol | 2.3.1.30 | epsC [WP_002558581_1] or WP_007485206.1 | -

Subsystem: Cysteine Metabolism